Cardiolipin Biosynthesis CL(16:0/18:0/18:1(11Z)/20:1(13Z)) (PW012595)

Organism: Saccharomyces cerevisiae S288C
Source: YMDB

Proteins:
Probable 1-acyl-sn-glycerol-3-phosphate acyltransferase (SLC1, YDL052C, P33333); Glycerol-3-phosphate O-acyltransferase 1 (GPT1, YBL011W, P32784); Glycerol-3-phosphate O-acyltransferase 2 (GPT2, YKR067W, P36148); Lysophospholipid acyltransferase (ALE1, YOR175C, Q08548); CDP-diacylglycerol--glycerol-3-phosphate 3-phosphatidyltransferase (PGS1, YCL004W, P25578); Phosphatidate cytidylyltransferase (CDS1, YBR029C, P38221); Cardiolipin synthase (CRD1, YDL142C, Q07560); Lipase 5 (TGL5, YOR081C, Q12043); Lipase 4 (TGL4, YKR089C, P36165); Phosphatidylglycerophosphatase GEP4, mitochondrial (GEP4, YHR100C, P38812); Taz1p (N1NWI7); Cld1p (N1P9W4); Mitochondrial distribution and morphology protein 35 (MDM35, YKL053C-A, O60200); Mitochondrial distribution and morphology protein 10 (MDM10, YAL010C, P18409); Maintenance of mitochondrial morphology protein 1 (MMM1, YLL006W, P41800); Mitochondrial distribution and morphology protein 34 (MDM34, YGL219C, P53083); Phosphatidate cytidylyltransferase, mitochondrial (TAM41, YGR046W, P53230); Protein UPS1, mitochondrial (UPS1, YLR193C, Q05776); Lysophosphatidic acid:oleoyl-CoA acyltransferase 1 (LOA1, YPR139C, Q06508); Mitochondrial distribution and morphology protein 12 (MDM12, YOL009C, Q92328)

Metabolites:
Coenzyme A; Glycerol 3-phosphate; Pyrophosphate; LPA(16:0/0:0); Cytidine triphosphate; Palmityl-CoA; Dihydroxyacetone phosphate; Cytidine monophosphate; NADPH; NADP; hexadec-2-enoyl-CoA; palmitoyl-CoA; hydron; water; phosphate; PA(16:0/16:1(9Z)); CL(16:0/18:0/18:1(11Z)/20:1(13Z)); 1-MLCL(0:0/16:0/16:0/16:0); 2-MLCL(16:0/16:0/16:0/0:0); CDP-DG(16:0/18:0); CDP-DG(18:1(11Z)/20:1(13Z)); PA(16:0/18:0); PGP(16:0/18:0); PG(16:0/18:0); Glycerone phosphate

Reactions of these enzymes among the pathway's metabolites:
1. PA(16:0/18:0) + Hydrogen Ion + Cytidine triphosphate => Pyrophosphate + CDP-DG(16:0/18:0); enzyme: Phosphatidate cytidylyltransferase (CDS1), Phosphatidate cytidylyltransferase, mitochondrial (TAM41)
2. CDP-DG(16:0/18:0) + Glycerol 3-phosphate => PGP(16:0/18:0) + Hydrogen Ion + Cytidine monophosphate; enzyme: CDP-diacylglycerol--glycerol-3-phosphate 3-phosphatidyltransferase (PGS1)
3. PGP(16:0/18:0) + Water => Phosphate + PG(16:0/18:0); enzyme: Phosphatidylglycerophosphatase GEP4, mitochondrial (GEP4)
4. PG(16:0/18:0) + CDP-DG(18:1(11Z)/20:1(13Z)) => Cytidine monophosphate + Hydrogen Ion + CL(16:0/18:0/18:1(11Z)/20:1(13Z)); enzyme: Cardiolipin synthase (CRD1)
5. CL(16:0/18:0/18:1(11Z)/20:1(13Z)) => 1-MLCL(0:0/16:0/16:0/16:0); enzyme: Cld1p (N1P9W4)
6. 2-MLCL(16:0/16:0/16:0/0:0) => CL(16:0/18:0/18:1(11Z)/20:1(13Z)); enzyme: Taz1p (N1NWI7)